Cysteine and methionine metabolism in Xanthomonas campestris pv. campestris str. ATCC 33913
Subsystem of Xanthomonas_campestris_pv._campestris_str._ATCC_33913_SEED_model (yw595/SEED), a genome-scale metabolic model of Xanthomonas campestris pv. campestris str. ATCC 33913. It holds 22 reactions and 22 genes.
The model file names no subsystems; reactions are grouped by the subsystem or pathway that their identifiers have in BiGG, VMH, KEGG or MetaCyc, so a group may be only a fragment of its pathway.

- Acetyl-CoA + L-Homoserine -> CoA + O-Acetyl-L-homoserine in the cytosol. Acetyl-CoA:L-homoserine O-acetyltransferase (EC 2.3.1.31), encoded by (peg.3059) or (peg.2379).
- H2S2O3 + O-Acetyl-L-homoserine + trdrd <-> Acetate + Sulfite + Homocysteine + trdox in the cytosol. O-Acetyl-L-homoserine acetate-lyase (adding methanethiol) (EC 2.5.1.49), encoded by peg.3277.
- L-Cysteine + O-Acetyl-L-homoserine <-> Acetate + Cystathionine in the cytosol. O-Acetyl-L-homoserine succinate-lyase (adding cysteine) (EC 2.5.1.49), encoded by peg.3058.
- Homocysteine + 5-Methyltetrahydropteroyltri-L-glutamate <-> L-Methionine + Tetrahydropteroyltri-L-glutamate in the cytosol. 5-Methyltetrahydropteroyltri-L-glutamate:L-homocysteine (EC 2.1.1.14), encoded by peg.352.
- H2O + ATP + L-Methionine -> Phosphate + PPi + S-Adenosyl-L-methionine in the cytosol. ATP:L-methione S-adenosyltransferase (EC 2.5.1.6), encoded by peg.830.
- S-Adenosyl-L-methionine + H+ -> CO2 + S-Adenosylmethioninamine in the cytosol. S-Adenosyl-L-methionine carboxy-lyase (EC 4.1.1.50), encoded by peg.520.
- Putrescine + S-Adenosylmethioninamine <-> H+ + 5-Methylthioadenosine + Spermidine in the cytosol. S-Adenosylmethioninamine:putrescine 3-aminopropyltransferase (EC 2.5.1.16), encoded by peg.4140.
- Phosphate + H+ + 5-Methylthioadenosine <-> Adenine + methylthioribose-1-phosphate in the cytosol. 5'-Methylthioadenosine:orthophosphate (EC 2.4.2.28), encoded by peg.1376.
- methylthioribose-1-phosphate <-> methylthioribulose-1-phosphate in the cytosol. 5-Methylthio-5-deoxy-D-ribose-1-phosphate ketol-isomerase (EC 5.3.1.23), encoded by peg.1686.
- methylthioribulose-1-phosphate -> H2O + 2,3-diketo5-methylthio-1-phosphopentane in the cytosol. S-Methyl-5-thio-D-ribulose-1-phosphate hydro-lyase (EC 4.2.1.109), encoded by peg.1941.
- S-Adenosyl-L-methionine + Homocysteine -> S-Adenosyl-homocysteine + L-Methionine + H+ in the cytosol. S-Adenosyl-L-methionine:L-homocysteine S-methyltransferase (EC 2.1.1.10), encoded by peg.1444.
- H2O + S-Adenosyl-homocysteine <-> Homocysteine + Adenosine in the cytosol. S-Adenosyl-L-homocysteine hydrolase (EC 3.3.1.1), encoded by (peg.1945) or (peg.820).
- H2S + O-Succinyl-L-homoserine <-> Succinate + H+ + Homocysteine in the cytosol. O-Succinyl-L-homoserine succinate-lyase (adding cysteine) (EC 2.5.1.48), encoded by peg.3277.
- Homocysteine + 5-Methyltetrahydrofolate <-> L-Methionine + Tetrahydrofolate in the cytosol. 5-Methyltetrahydrofolate:L-homocysteine S-methyltransferase (EC 2.1.1.14), encoded by peg.1619 and peg.1620.
- H2O + L-Methionine + trdox <-> L-Methionine S-oxide + trdrd in the cytosol. L-methionine:oxidized-thioredoxin S-oxidoreductase (EC 1.8.4.13), encoded by peg.901.
- H2S + O-Acetyl-L-homoserine -> Acetate + H+ + Homocysteine in the cytosol. O-Acetyl-L-homoserine acetate-lyase (adding methanethiol) (EC 2.5.1.49), encoded by peg.3277.
- H+ + 2-Hydroxy-3-keto-5-methylthiopentenyl-1-phosphate -> 2,3-diketo5-methylthio-1-phosphopentane in the cytosol. 2,3-diketo-5-methylthiopentyl-1-phosphate enolase (EC 3.1.3.77), encoded by peg.1939.
- H2O + O-Succinyl-L-homoserine -> NH3 + Succinate + H+ + 2-Oxobutyrate in the cytosol. O-Succinyl-L-homoserine succinate-lyase (adding cysteine) (EC 2.5.1.48), encoded by peg.3058.
- H2O + 2-Hydroxy-3-keto-5-methylthiopentenyl-1-phosphate -> Phosphate + H+ + 1,2-dihydroxy-3-keto-5-methylthiopentene in the cytosol. 2-hydroxy-3-keto-5-methylthiopentenyl-1-phosphate phophatase (EC 3.1.3.77), encoded by peg.1939.
- O2 + 1,2-dihydroxy-3-keto-5-methylthiopentene -> Formate + H+ + 4-methylthio 2-oxobutyrate in the cytosol. 1,2-dihydroxy-5-(methylthio)pent-1-en-3-one:oxygen oxidoreductase (EC 1.13.11.54), encoded by peg.1940.
- H2S + O-Acetyl-L-serine -> Acetate + H+ + L-Cysteine in the cytosol. O3-Acetyl-L-serine acetate-lyase (adding hydrogen sulfide) (EC 2.5.1.65), encoded by (peg.637) or (peg.3399).
- H2O + L-Cysteine -> NH3 + Pyruvate + H2S in the cytosol. L-Cysteine L-homocysteine-lyase (deaminating) (EC 4.4.1.1), encoded by peg.659.